SRR9220717.asm1 (Gibbons-Lab/2021_microbiome_course_data): Respiratory chain
Organism: an organism or community that the file does not name
3 reactions and 11 genes.
The model file names no subsystems; reactions are grouped by the subsystem or pathway that their identifiers have in BiGG, VMH, KEGG or MetaCyc, so a group may be only a fragment of its pathway.

reaction | equation | compartment | EC | gene rule | PMID
HYDA1 | Hydrogen [extracellular space] + 2 H+ [cytosol] + Menaquinone 6 [cytosol] -> 2 H+ [extracellular space] + Menaquinol 6 [cytosol] | several | - | k141_142_93 and k141_142_95 and k141_142_96 | -
NADPHQR | H+ + Menaquinone 6 + NADPH -> Menaquinol 6 + NADP+ | cytosol | - | k141_195_21 | -
NDH_1: NDH 1 | 3 H+ [cytosol] + Menaquinone 6 [cytosol] + NADPH [cytosol] -> 2 H+ [extracellular space] + Menaquinol 6 [cytosol] + NADP+ [cytosol] | several | - | k141_136_102 and k141_136_106 and k141_136_107 and k141_136_108 and k141_136_96 and k141_136_97 and k141_136_98 | -